One subsystem of halo_metacyc_kegg (Halo-GEM), a genome-scale metabolic model of an organism that the file does not name: 4 reactions and 4 genes.

1. 3-oxoacyl-[ACP] reductase;NADPH-dependent beta-ketoacyl reductase;3-oxoacyl-[acyl-carrier-protein] reductase;(3R)-3-hydroxyacyl-[acyl-carrier protein]:NADP+ oxidoreductase, EC 1.1.1.100
   3-Oxoacyl-[acyl-carrier protein] + NADPH + H+ -> NADP+ + (R)-3-Hydroxyacyl-[acyl-carrier protein]  (system)
   Genes: TD01GL002267

2. 3-hydroxyacyl-[acp] dehydratase;(R)3-hydroxyacyl-[acp]-[acyl-carrier protein]hydro-lyase (trans-Delta2-enoyl-[acyl-carrier-protein]-forming);(3R)-3-hydroxyacyl-[acyl-carrier protein] dehydratase;(3R)-3-hydroxyacyl-[acyl-carrier-protein] dehydratase;(3R)-3-hydroxyacyl-[acp] dehydratase, EC 4.2.1.59
   (R)-3-Hydroxyacyl-[acyl-carrier protein] -> trans-2,3-Dehydroacyl-[acyl-carrier protein] + H2O  (system)
   Genes: TD01GL000148 or TD01GL000534

3. enoyl-[acyl-carrier-protein] reductase;2,3,4-saturated-fatty-acid-[acp] reductase, EC 1.3.1.10, 1.3.1.104, 1.3.1.39
   NADPH + H+ + trans-2,3-Dehydroacyl-[acyl-carrier protein] -> NADP+ + Saturated-Fatty-Acyl-ACPs  (system)
   Genes: TD01GL002067

4. enoyl-[acyl-carrier-protein] reductase (NADH);2,3,4-saturated fatty acyl-[acp]:NAD+ oxidoreductase;2,3,4-saturated-fatty-acid-[acp] reductase, EC 1.3.1.9
   NADH + H+ + trans-2,3-Dehydroacyl-[acyl-carrier protein] -> NAD+ + Saturated-Fatty-Acyl-ACPs  (system)
   Genes: TD01GL002067

Subsystem: fatty acid elongation -- saturated